superpathway of histidine, purine, and pyrimidine biosynthesis in an organism or community that the file does not name
Subsystem of Generated from BioCyc Pathway/Genome Database (djinnome/ecol316435-wgscyc), a genome-scale metabolic model of an organism or community that the file does not name. It holds 9 reactions.
The model file names no subsystems; reactions are grouped by the subsystem or pathway that their identifiers have in BiGG, VMH, KEGG or MetaCyc, so a group may be only a fragment of its pathway.

1. dihydoorotic acid dehydrogenase (quinone8)
   an ubiquinone: [CCO-CYTOSOL] + (S)-dihydroorotate: C5H5N2O4 [CCO-IN] => an ubiquinol: [CCO-CYTOSOL] + orotate: C5H3N2O4 [CCO-IN]

2. ATP:D-ribose-5-phosphate pyrophosphotransferase
   D-ribose 5-phosphate: C5H9O8P + ATP: C10H12N5O13P3 <=> H+: H + 5-phospho-alpha-D-ribose 1-diphosphate: C5H8O14P3 + AMP: C10H12N5O7P  (CCO-CYTOSOL)

3. Orotidine-5'-phosphate carboxy-lyase
   H+: H + orotidine-5'-phosphate: C10H10N2O11P => CO2: CO2 + UMP: C9H11N2O9P  (CCO-CYTOSOL)

4. ATP:nucleoside-phosphate phosphotransferase
   ATP: C10H12N5O13P3 + UMP: C9H11N2O9P => ADP: C10H12N5O10P2 + UDP: C9H11N2O12P2  (CCO-CYTOSOL)

5. ATP:nucleoside-diphosphate phosphatransferase
   UDP: C9H11N2O12P2 + ATP: C10H12N5O13P3 => UTP: C9H11N2O15P3 + ADP: C10H12N5O10P2  (CCO-CYTOSOL)

6. UTP:ammonia ligase(ADP-forming)
   ATP: C10H12N5O13P3 + UTP: C9H11N2O15P3 + L-glutamine: C5H10N2O3 + H2O: H2O => 2 H+: H + ADP: C10H12N5O10P2 + phosphate: HO4P + CTP: C9H12N3O14P3 + L-glutamate: C5H8NO4  (CCO-CYTOSOL)

7. (S)-Dihydroorotate amidohydrolase
   H+: H + N-carbamoyl-L-aspartate: C5H6N2O5 => (S)-dihydroorotate: C5H5N2O4 + H2O: H2O  (CCO-CYTOSOL)

8. Orotidine-5'-phosphate:pyrophosphate phosphoribosyltransferase
   5-phospho-alpha-D-ribose 1-diphosphate: C5H8O14P3 + orotate: C5H3N2O4 => orotidine-5'-phosphate: C10H10N2O11P + diphosphate: HO7P2  (CCO-CYTOSOL)

9. Carbamoyl-phosphate:L-aspartate carbamoyltransferase
   L-aspartate: C4H6NO4 + carbamoyl-phosphate: CH2NO5P => H+: H + N-carbamoyl-L-aspartate: C5H6N2O5 + phosphate: HO4P  (CCO-CYTOSOL)